Path2Models BMID000000142093: Taurine and hypotaurine metabolism
Organism: Escherichia coli O104:H4 (strain 2011C-3493)
8 reactions and 10 genes.
The model assigns no subsystems; reactions are grouped by the KEGG pathway of their KEGG reaction, so a group may be only a fragment of its pathway. Arrows are two-way because the pipeline did not curate directions.

- CoA + acetyl phosphate(2-) <=> acetyl-CoA(4-) + phosphate in the intracellular. acetyl-CoA:phosphate acetyltransferase (EC 2.3.1.8), encoded by O3K_08010 or O3K_07160.
- H(+) + L-cysteate(1-) <=> CO(2) + taurine in the intracellular. 3-Sulfo-L-alanine carboxy-lyase (taurine-forming) (EC 4.1.1.-, 4.1.1.15, 4.1.1.29), encoded by O3K_13030.
- CO(2) + ammonioacetaldehyde + succinate(2-) + HSO(3)(-) <=> 2-oxoglutarate + taurine + dioxygen in the intracellular. Taurine, 2-oxoglutarate:O2 oxidoreductase (sulfite-forming) (EC 1.14.11.17), encoded by O3K_19650.
- H2O + NAD(+) + L-glutamate <=> H(+) + NADH(2-) + NH4(+) + 2-oxoglutarate in the intracellular. L-glutamate:NAD+ oxidoreductase (deaminating) (EC 1.4.1.2, 1.4.1.3, 1.4.1.4), encoded by O3K_11155 or O3K_02875 or O3K_02880.
- H2O + L-alanine zwitterion + NAD(+) <=> H(+) + NADH(2-) + NH4(+) + pyruvate in the intracellular. L-Alanine:NAD+ oxidoreductase (deaminating) (EC 1.4.1.1), encoded by O3K_08050.
- taurine + (5-L-Glutamyl)-peptide <=> a peptide + 5-Glutamyl-taurine in the intracellular. (5-L-glutamyl)-peptide:taurine 5-glutamyltransferase (EC 2.3.2.2), encoded by O3K_01830.
- H(+) + 3-sulfino-L-alanine <=> CO(2) + hypotaurine zwitterion in the intracellular. 3-Sulfino-L-alanine carboxy-lyase (EC 4.1.1.15, 4.1.1.29), encoded by O3K_13030.
- acetyl phosphate(2-) + ADP <=> acetate + ATP in the intracellular. ATP:acetate phosphotransferase (EC 2.7.2.1, 2.7.2.15), encoded by O3K_08015.

Genes: O3K_19650, O3K_08010, O3K_07160, O3K_13030, O3K_01830, O3K_08015, O3K_11155, O3K_02875, O3K_02880, O3K_08050